Galactose metabolism in an organism or community that the file does not name
Subsystem of SRR9275434.asm1 (Gibbons-Lab/2021_microbiome_course_data), a genome-scale metabolic model of an organism or community that the file does not name. It holds 5 reactions and 4 genes.
The model file names no subsystems; reactions are grouped by the subsystem or pathway that their identifiers have in BiGG, VMH, KEGG or MetaCyc, so a group may be only a fragment of its pathway.

reaction | equation | compartment | EC | gene rule | PMID
GAL6PI: Galactose-6-phosphate isomerase | D-Galactose 6-phosphate <=> D-Tagatose 6-phosphate | cytosol | - | - | -
CT6PT | CTP + D-Tagatose 6-phosphate => CDP + H+ + D-Tagatose 1,6-biphosphate | cytosol | - | k141_90_76 | -
UT6PT | D-Tagatose 6-phosphate + UTP => H+ + D-Tagatose 1,6-biphosphate + UDP | cytosol | - | k141_90_76 | -
GALM2: Aldose 1-epimerase (galactose) | Beta D-Galactose => D-Galactose | cytosol | 5.1.3.3 | k141_15_173 or k141_23_3 | -
RAFGH: Raffinose galactohydrolase | H2O + Raffinose => D-Galactose + Sucrose | cytosol | 3.2.1.22 | k141_11_21 | -

Genes: k141_90_76, k141_15_173, k141_23_3, k141_11_21